One subsystem of workspaceFinalTests12thSep (franciscozorrilla/Chalmers-iGEM2018), a genome-scale metabolic model of an organism or community that the file does not name: 13 reactions and 14 genes.

1. 5-aminolevulinate synthase, EC 2.3.1.37
   H+ + L-glycine + succinyl-CoA => 5-aminolevulinate + CO2 + CoA  (system)
   Genes: KQC44752.1
   Note: Reaction included by getModelFromHomology

2. porphobilinogen synthase, EC 4.2.1.24
   2 5-aminolevulinate => H+ + 2 H2O + porphobilinogen  (system)
   Genes: KQC43916.1
   Note: Reaction included by getModelFromHomology

3. hydroxymethylbilane synthase, EC 2.5.1.61
   H2O + 4 porphobilinogen => 4 ammonium + preuroporphyrinogen  (system)
   Genes: KQC45148.1
   Note: Reaction included by getModelFromHomology

4. uroporphyrinogen-III synthase, EC 4.2.1.75
   preuroporphyrinogen => H2O + uroporphyrinogen III  (system)
   Genes: KQC40895.1
   Note: Reaction included by getModelFromHomology

5. uroporphyrinogen decarboxylase (uroporphyrinogen III), EC 4.1.1.37
   4 H+ + uroporphyrinogen III => 4 CO2 + coproporphyrinogen III  (system)
   Genes: KQC44927.1
   Note: Reaction included by getModelFromHomology

6. coproporphyrinogen oxidase (O2 required), EC 1.3.3.3
   coproporphyrinogen III + 2 H+ + oxygen => 2 CO2 + 2 H2O + protoporphyrinogen  (system)
   Genes: KQC44930.1
   Note: Reaction included by getModelFromHomology

7. protoporphyrinogen oxidase, EC 1.3.3.4
   3 oxygen + 2 protoporphyrinogen => 6 H2O + 2 protoporphyrin  (system)
   Genes: KQC44325.1
   Note: Reaction included by getModelFromHomology

8. ferrochelatase, EC 4.99.1.1
   iron(2+) + protoporphyrin => ferroheme b + 2 H+  (system)
   Genes: KQC40984.1
   Note: Reaction included by getModelFromHomology

9. Heme O synthase, EC 2.5.1.-
   farnesyl diphosphate + ferroheme b + H2O => diphosphate + heme o  (system)
   Genes: KQC40463.1
   Note: Reaction included by getModelFromHomology

10. uroporphyrinogen methyltransferase, EC 2.1.1.107
   2 S-adenosyl-L-methionine + uroporphyrinogen III => H+ + precorrin-2 + 2 S-adenosyl-L-homocysteine  (system)
   Genes: KQC42566.1
   Note: Reaction included by getModelFromHomology

11. sirohydrochlorin dehydrogenase, EC 1.3.1.76, 4.99.1.4
   NAD + precorrin-2 => H+ + NADH + sirohydrochlorin  (system)
   Genes: KQC45612.1
   Note: Reaction included by getModelFromHomology

12. sirohydrochlorin ferrochetalase, EC 1.3.1.76, 4.99.1.4
   iron(2+) + sirohydrochlorin => 3 H+ + siroheme  (system)
   Genes: KQC45612.1
   Note: Reaction included by getModelFromHomology

13. glutamyl-tRNA synthetase, EC 6.1.1.17
   ATP + L-glutamate + tRNA(Glu) => AMP + diphosphate + Glu-tRNA(Glu)  (system)
   Genes: KQC40990.1 or KQC41168.1 or KQC44088.1
   Note: Reaction included by getModelFromHomology

Genes: KQC44752.1, KQC44930.1, KQC40984.1, KQC40990.1, KQC41168.1, KQC44088.1, KQC40463.1, KQC45148.1, KQC43916.1, KQC44325.1, KQC45612.1, KQC44927.1, KQC42566.1, KQC40895.1

Subsystem: Porphyrin and chlorophyll metabolism